iAF1260 with DNA polymerase gene associations (u003f/transcript2flux): Nucleotide Salvage Pathway
Organism: Escherichia coli str. K-12 substr. MG1655
131 reactions and 67 genes.

1. 2 3 cyclic nucleotide phosphodiesterase UMP periplasm (23PDE2pp), EC 3.1.4.16
   2 3 Cyclic UMP + H2O => 3 UMP + H  (periplasm)
   Genes: cpdB

2. 3 nucleotidase UMP periplasm (3NTD2pp), EC 3.1.3.6
   3 UMP + H2O => Phosphate + Uridine  (periplasm)
   Genes: cpdB

3. 2 3 cyclic nucleotide phosphodiesterase CMP periplasm (23PDE4pp), EC 3.1.4.16
   2 3 Cyclic CMP + H2O => 3 cmp + H  (periplasm)
   Genes: cpdB

4. 3 nucleotidase CMP periplasm (3NTD4pp), EC 3.1.3.6
   3 cmp + H2O => Cytidine + Phosphate  (periplasm)
   Genes: cpdB

5. 2 3 cyclic nucleotide phosphodiesterase AMP periplasm (23PDE7pp), EC 3.1.4.16
   2 3 Cyclic AMP + H2O => 3 AMP + H  (periplasm)
   Genes: cpdB

6. 3 nucleotidase AMP periplasm (3NTD7pp), EC 3.1.3.6
   3 AMP + H2O => Adenosine + Phosphate  (periplasm)
   Genes: cpdB

7. 2 3 cyclic nucleotide phosphodiesterase GMP periplasm (23PDE9pp), EC 3.1.4.16
   2 3 Cyclic GMP + H2O => 3 GMP + H  (periplasm)
   Genes: cpdB

8. 3 nucleotidase GMP periplasm (3NTD9pp), EC 3.1.3.6
   3 GMP + H2O => Guanosine + Phosphate  (periplasm)
   Genes: cpdB

9. adenylate kinase (ADK1), EC 2.7.4.3
   AMP + ATP <=> 2 ADP  (cytosol)
   Genes: adk

10. adentylate kinase GTP (ADK3), EC 2.7.4.10, 2.7.4.4
   AMP + GTP <=> ADP + GDP  (cytosol)
   Genes: adk

11. adenylate cyclase (ADNCYC), EC 4.6.1.1
   ATP => cAMP + Diphosphate  (cytosol)
   Genes: cyaA

12. 3 5 cyclic nucleotide phosphodiesterase (PDE1), EC 3.1.4.17
   cAMP + H2O => AMP + H  (cytosol)
   Genes: dosP

13. ADPribose diphosphatase (ADPRDP), EC 3.6.1.13
   ADPribose + H2O => AMP + 2 H + alpha D Ribose 5 phosphate  (cytosol)
   Genes: nudE

14. AMP nucleosidase (AMPN), EC 3.2.2.4
   AMP + H2O => Adenine + alpha D Ribose 5 phosphate  (cytosol)
   Genes: amn

15. adenine deaminase (ADD), EC 3.5.4.2
   Adenine + H + H2O => Hypoxanthine + Ammonium  (cytosol)
   Genes: adeD

16. hypoxanthine dehydrogenase (HXAND), EC 1.17.1.4
   H2O + Hypoxanthine + Nicotinamide adenine dinucleotide => H + Nicotinamide adenine dinucleotide reduced + Xanthine  (cytosol)
   Genes: xdhA and xdhB and xdhC

17. purine nucleoside phosphorylase Xanthosine (PUNP7), EC 2.4.2.1
   Phosphate + Xanthosine <=> alpha D Ribose 1 phosphate + Xanthine  (cytosol)
   Genes: xapA

18. purine nucleoside phosphorylase Adenosine (PUNP1), EC 2.4.2.1
   Adenosine + Phosphate <=> Adenine + alpha D Ribose 1 phosphate  (cytosol)
   Genes: deoD

19. adenine phosphoribosyltransferase (ADPT), EC 2.4.2.7
   Adenine + 5 Phospho alpha D ribose 1 diphosphate => AMP + Diphosphate  (cytosol)
   Genes: apt

20. purine nucleoside phosphorylase Deoxyadenosine (PUNP2), EC 2.4.2.1
   Deoxyadenosine + Phosphate <=> 2 Deoxy D ribose 1 phosphate + Adenine  (cytosol)
   Genes: deoD

21. deoxyuridine phosphorylase (DURIPP), EC 2.4.2.1, 2.4.2.2, 2.4.2.3
   Deoxyuridine + Phosphate <=> 2 Deoxy D ribose 1 phosphate + Uracil  (cytosol)
   Genes: deoA or deoD

22. purine nucleoside phosphorylase Deoxyguanosine (PUNP4), EC 2.4.2.1
   Deoxyguanosine + Phosphate <=> 2 Deoxy D ribose 1 phosphate + Guanine  (cytosol)
   Genes: xapA or deoD

23. purine nucleoside phosphorylase Deoxyinosine (PUNP6), EC 2.4.2.1
   Deoxyinosine + Phosphate <=> 2 Deoxy D ribose 1 phosphate + Hypoxanthine  (cytosol)
   Genes: xapA or deoD

24. thymidine phosphorylase (TMDPP), EC 2.4.2.4
   Phosphate + Thymidine <=> 2 Deoxy D ribose 1 phosphate + Thymine  (cytosol)
   Genes: deoA

25. hypoxanthine phosphoribosyltransferase Hypoxanthine (HXPRT), EC 2.4.2.8
   Hypoxanthine + 5 Phospho alpha D ribose 1 diphosphate => IMP + Diphosphate  (cytosol)
   Genes: gpt or hpt

26. 5 nucleotidase IMP (NTD11), EC 3.1.3.5
   H2O + IMP => Inosine + Phosphate  (cytosol)
   Genes: umpG

27. Inosine hydrolase (INSH), EC 3.2.2.8
   H2O + Inosine => Hypoxanthine + D Ribose  (cytosol)
   Genes: rihC

28. purine nucleoside phosphorylase Inosine (PUNP5), EC 2.4.2.1
   Inosine + Phosphate <=> Hypoxanthine + alpha D Ribose 1 phosphate  (cytosol)
   Genes: xapA or deoD

29. purine nucleoside phosphorylase Guanosine (PUNP3), EC 2.4.2.1
   Guanosine + Phosphate <=> Guanine + alpha D Ribose 1 phosphate  (cytosol)
   Genes: xapA or deoD

30. guanine deaminase (GUAD), EC 3.5.4.3
   Guanine + H + H2O => Ammonium + Xanthine  (cytosol)
   Genes: guaD

31. xanthine dehydrogenase (XAND), EC 1.1.1.204
   H2O + Nicotinamide adenine dinucleotide + Xanthine => H + Nicotinamide adenine dinucleotide reduced + Urate  (cytosol)
   Genes: xdhA and xdhB and xdhC

32. xanthine phosphoribosyltransferase (XPPT), EC 2.4.2.22
   5 Phospho alpha D ribose 1 diphosphate + Xanthine => Diphosphate + Xanthosine 5 phosphate  (cytosol)
   Genes: gpt

33. 5 nucleotidase XMP (NTD10), EC 3.1.3.5
   H2O + Xanthosine 5 phosphate => Phosphate + Xanthosine  (cytosol)
   Genes: umpG

34. Xanthosine hydrolase (XTSNH), EC 3.2.2.8
   H2O + Xanthosine => D Ribose + Xanthine  (cytosol)
   Genes: rihC

35. guanine phosphoribosyltransferase (GUAPRT), EC 2.4.2.8
   Guanine + 5 Phospho alpha D ribose 1 diphosphate => GMP + Diphosphate  (cytosol)
   Genes: gpt or hpt

36. guanylate kinase GMPATP (GK1), EC 2.7.4.8
   ATP + GMP <=> ADP + GDP  (cytosol)
   Genes: gmk

37. 5 nucleotidase GMP (NTD9), EC 3.1.3.5
   GMP + H2O => Guanosine + Phosphate  (cytosol)
   Genes: umpG

38. guanosine kinase (GSNK), EC 2.7.1.73
   ATP + Guanosine => ADP + GMP + H  (cytosol)
   Genes: gsk

39. pyrimidine nucleoside phosphorylase uracil (PYNP2r), EC 2.4.2.2
   Phosphate + Uridine <=> alpha D Ribose 1 phosphate + Uracil  (cytosol)
   Genes: udp

40. uracil phosphoribosyltransferase (UPPRT), EC 2.4.2.9
   5 Phospho alpha D ribose 1 diphosphate + Uracil => Diphosphate + UMP  (cytosol)
   Genes: upp

41. 5 nucleotidase UMP (NTD2), EC 3.1.3.5
   H2O + UMP => Phosphate + Uridine  (cytosol)
   Genes: yjjG or umpG

42. uridine kinase GTPUridine (URIK2), EC 2.7.1.48
   GTP + Uridine => GDP + H + UMP  (cytosol)
   Genes: udk

43. UMP kinase (UMPK), EC 2.7.4.14
   ATP + UMP <=> ADP + UDP  (cytosol)
   Genes: cmk or pyrH

44. insosine kinase (INSK), EC 2.7.1.73
   ATP + Inosine => ADP + H + IMP  (cytosol)
   Genes: gsk

45. Ap4A hydrolase (AP4AH), EC 3.6.1.41
   P1 P4 Bis 5 adenosyl tetraphosphate + H2O => 2 ADP + 2 H  (cytosol)
   Genes: apaH

46. Ap5A hydrolase (AP5AH), EC 3.6.1.61
   P1 P5 Bis 5 adenosyl pentaphosphate + H2O => ADP + ATP + 2 H  (cytosol)
   Genes: apaH

47. ATP amine hydrolysis spontaneous (ATPHs), EC 3.5.4.17, 3.5.4.18
   ATP + H + H2O => ITP + Ammonium  (cytosol)
   Genes: none (spontaneous)

48. adentylate kinase ITP (ADK4)
   AMP + ITP <=> ADP + IDP  (cytosol)
   Genes: adk

49. nucleoside triphosphatase ITP (NTP10), EC 3.6.1.15
   H2O + ITP => H + IDP + Phosphate  (cytosol)
   Genes: yjjX or rsgA

50. Nucleoside triphosphate pyrophosphorylase itp (NTPP9), EC 3.6.1.19
   H2O + ITP => H + IMP + Diphosphate  (cytosol)
   Genes: rdgB

51. CMP nucleosidase (CMPN), EC 3.2.2.10
   CMP + H2O => Cytosine + alpha D Ribose 5 phosphate  (cytosol)

52. Cytosine deaminase (CSND), EC 3.5.4.1
   Cytosine + H + H2O => Ammonium + Uracil  (cytosol)
   Genes: codA

53. cytidylate kinase CMP (CYTK1), EC 2.7.4.14
   ATP + CMP <=> ADP + CDP  (cytosol)
   Genes: cmk

54. nucleoside diphosphate kinase ATPCDP (NDPK3), EC 2.7.4.6
   ATP + CDP <=> ADP + CTP  (cytosol)
   Genes: adk or ndk

55. nucleoside triphosphatase CTP (NTP5), EC 3.6.1.15
   CTP + H2O => CDP + H + Phosphate  (cytosol)
   Genes: rsgA

56. ribonucleoside diphosphate reductase CDP (RNDR3), EC 1.17.4.1
   CDP + Reduced thioredoxin => dCDP + H2O + Oxidized thioredoxin  (cytosol)
   Genes: ((nrdA and nrdB) and trxC) or ((nrdA and nrdB) and trxA)

57. cytidylate kinase dCMP (CYTK2), EC 2.7.4.14
   ATP + dCMP <=> ADP + dCDP  (cytosol)
   Genes: cmk

58. nucleoside diphosphate kinase ATPdCDP (NDPK7), EC 2.7.4.6
   ATP + dCDP <=> ADP + dCTP  (cytosol)
   Genes: ndk or adk

59. dCTP deaminase (DCTPD), EC 3.5.4.13
   dCTP + H + H2O => dUTP + Ammonium  (cytosol)
   Genes: dcd

60. dUTP diphosphatase (DUTPDP), EC 3.6.1.23
   dUTP + H2O => dUMP + H + Diphosphate  (cytosol)
   Genes: nudI or dut

61. 5 nucleotidase dUMP (NTD1), EC 3.1.3.5
   dUMP + H2O => Deoxyuridine + Phosphate  (cytosol)
   Genes: yfbR or umpG or yjjG

62. deoxyuridine kinase ATPDeoxyuridine (DURIK1), EC 2.7.1.145, 2.7.1.21
   ATP + Deoxyuridine => ADP + dUMP + H  (cytosol)
   Genes: tdk

63. thymidylate synthase (TMDS), EC 2.1.1.45
   dUMP + 5 10 Methylenetetrahydrofolate => 7 8 Dihydrofolate + dTMP  (cytosol)
   Genes: thyA

64. dTMP kinase (DTMPK), EC 2.7.4.9
   ATP + dTMP <=> ADP + dTDP  (cytosol)
   Genes: tmk

65. nucleoside diphosphate kinase ATPdTDP (NDPK4), EC 2.7.4.6
   ATP + dTDP <=> ADP + dTTP  (cytosol)
   Genes: ndk or adk

66. Nucleoside triphosphate pyrophosphorylase dttp (NTPP7), EC 3.6.1.19, 3.6.1.9
   dTTP + H2O => dTMP + H + Diphosphate  (cytosol)
   Genes: nudI or mazG

67. 5 nucleotidase dTMP (NTD5), EC 3.1.3.5
   dTMP + H2O => Phosphate + Thymidine  (cytosol)
   Genes: yfbR or umpG or yjjG

68. thymidine kinase ATPthymidine (TMDK1), EC 2.7.1.21
   ATP + Thymidine => ADP + dTMP + H  (cytosol)
   Genes: tdk

69. uridylate kinase dUMP (URIDK2r), EC 2.7.4.13, 2.7.4.4, 2.7.4.9
   ATP + dUMP <=> ADP + dUDP  (cytosol)
   Genes: pyrH

70. nucleoside diphosphate kinase ATPdUDP (NDPK6), EC 2.7.4.6
   ATP + dUDP <=> ADP + dUTP  (cytosol)
   Genes: adk or ndk

71. Nucleoside triphosphate pyrophosphorylase dctp (NTPP3), EC 3.6.1.12, 3.6.1.65, 3.6.1.9
   dCTP + H2O => dCMP + H + Diphosphate  (cytosol)
   Genes: mazG or nudI or nudG

72. 5 nucleotidase dCMP (NTD3), EC 3.1.3.5
   dCMP + H2O => Deoxycytidine + Phosphate  (cytosol)
   Genes: umpG or yfbR

73. deoxycytidine deaminase (DCYTD), EC 3.5.4.14
   Deoxycytidine + H + H2O => Deoxyuridine + Ammonium  (cytosol)
   Genes: cdd

74. ribonucleoside diphosphate reductase CDP glutaredoxin (RNDR3b)
   CDP + glutaredoxin reduced => dCDP + glutaredoxin oxidized + H2O  (cytosol)
   Genes: (grxD and (nrdE and nrdF)) or (grxB and (nrdE and nrdF)) or (grxA and (nrdE and nrdF)) or (grxC and (nrdE and nrdF))

75. Nucleoside triphosphate pyrophosphorylase ctp (NTPP4), EC 3.6.1.65, 3.6.1.8, 3.6.1.9
   CTP + H2O => CMP + H + Diphosphate  (cytosol)
   Genes: mazG or nudG

76. ribonucleoside triphosphate reductase CTP flavodoxin (RNTR3c)
   CTP + flavodoxin reduced => dCTP + flavodoxin oxidized + H2O  (cytosol)
   Genes: (fldB and nrdD) or (fldA and fpr and nrdD and nrdG) or (fldA and nrdD) or (fldB and fpr and nrdD and nrdG)

77. Gp4G hydrolase (GP4GH)
   P1 P4 Bis 5 guanosyl tetraphosphate + H2O => 2 GDP + 2 H  (cytosol)
   Genes: apaH

78. GTP amine hydrolysis spontaneous (GTPHs)
   GTP + H + H2O => Ammonium + XTP  (cytosol)
   Genes: none (spontaneous)

79. nucleoside triphosphatase XTP (NTP12), EC 3.6.1.15
   H2O + XTP => H + Phosphate + XDP  (cytosol)
   Genes: yjjX

80. Nucleoside triphosphate pyrophosphorylase xtp (NTPP11), EC 3.6.1.19
   H2O + XTP => H + Diphosphate + Xanthosine 5 phosphate  (cytosol)
   Genes: rdgB

81. nucleoside diphosphate kinase ATPGDP (NDPK1), EC 2.7.4.6
   ATP + GDP <=> ADP + GTP  (cytosol)
   Genes: adk or ndk

82. nucleoside diphosphate kinase ATPUDP (NDPK2), EC 2.7.4.6
   ATP + UDP <=> ADP + UTP  (cytosol)
   Genes: adk or ndk

83. Nucleoside triphosphate pyrophosphorylase utp (NTPP8), EC 3.6.1.8, 3.6.1.9
   H2O + UTP => H + Diphosphate + UMP  (cytosol)
   Genes: mazG

84. ribonucleoside triphosphate reductase UTP flavodoxin (RNTR4c)
   flavodoxin reduced + UTP => dUTP + flavodoxin oxidized + H2O  (cytosol)
   Genes: (fldA and fpr and nrdD and nrdG) or (fldB and nrdD) or (fldA and nrdD) or (fldB and fpr and nrdD and nrdG)

85. nicotinate nucleotide adenylyltransferase (NNATr), EC 2.7.7.18
   ATP + H + Nicotinate D ribonucleotide <=> Deamino NAD + Diphosphate  (cytosol)
   Genes: nadD

86. 5 nucleotidase XMP (NTD10pp), EC 3.1.3.5
   H2O + Xanthosine 5 phosphate => Phosphate + Xanthosine  (periplasm)
   Genes: ushA or aphA

87. 5 nucleotidase IMP (NTD11pp), EC 3.1.3.5
   H2O + IMP => Inosine + Phosphate  (periplasm)
   Genes: aphA or ushA

88. 5 nucleotidase dIMP periplasm (NTD12pp), EC 3.1.3.5
   dIMP + H2O => Deoxyinosine + Phosphate  (periplasm)
   Genes: ushA or aphA

89. 5 nucleotidase dUMP (NTD1pp), EC 3.1.3.5
   dUMP + H2O => Deoxyuridine + Phosphate  (periplasm)
   Genes: ushA or aphA

90. 5 nucleotidase UMP (NTD2pp), EC 3.1.3.5
   H2O + UMP => Phosphate + Uridine  (periplasm)
   Genes: aphA or ushA

91. 5 nucleotidase dCMP (NTD3pp), EC 3.1.3.5
   dCMP + H2O => Deoxycytidine + Phosphate  (periplasm)
   Genes: ushA or aphA

92. 5 nucleotidase CMP (NTD4), EC 3.1.3.5
   CMP + H2O => Cytidine + Phosphate  (cytosol)
   Genes: umpG

93. cytidine deaminase (CYTD), EC 3.5.4.5
   Cytidine + H + H2O => Ammonium + Uridine  (cytosol)
   Genes: cdd

94. cytidine kinase GTP (CYTDK2), EC 2.7.1.213, 2.7.1.48
   Cytidine + GTP => CMP + GDP + H  (cytosol)
   Genes: udk

95. 5 nucleotidase CMP (NTD4pp), EC 3.1.3.5
   CMP + H2O => Cytidine + Phosphate  (periplasm)
   Genes: aphA or ushA

96. 5 nucleotidase dTMP (NTD5pp), EC 3.1.3.5
   dTMP + H2O => Phosphate + Thymidine  (periplasm)
   Genes: ushA or aphA

97. 5 nucleotidase dAMP (NTD6pp), EC 3.1.3.5
   dAMP + H2O => Deoxyadenosine + Phosphate  (periplasm)
   Genes: aphA or ushA

98. 5 nucleotidase AMP (NTD7), EC 3.1.3.5
   AMP + H2O => Adenosine + Phosphate  (cytosol)
   Genes: umpG

99. Adenosine deaminase (ADA), EC 3.5.4.4
   Adenosine + H + H2O => Inosine + Ammonium  (cytosol)
   Genes: add

100. adenosine kinase (ADNK1), EC 2.7.1.20
   Adenosine + ATP => ADP + AMP + H  (cytosol)
   Genes: adk

101. 5 nucleotidase AMP (NTD7pp), EC 3.1.3.5
   AMP + H2O => Adenosine + Phosphate  (periplasm)
   Genes: ushA or aphA

102. 5 nucleotidase dGMP (NTD8pp), EC 3.1.3.5
   dGMP + H2O => Deoxyguanosine + Phosphate  (periplasm)
   Genes: ushA or aphA

103. 5 nucleotidase GMP (NTD9pp), EC 3.1.3.5
   GMP + H2O => Guanosine + Phosphate  (periplasm)
   Genes: aphA or ushA

104. nucleoside triphosphatase ATP (NTP1), EC 3.6.1.15
   ATP + H2O => ADP + H + Phosphate  (cytosol)
   Genes: hscC or rsgA

105. nucleoside triphosphatase GTP (NTP3), EC 3.6.1.15
   GTP + H2O => GDP + H + Phosphate  (cytosol)
   Genes: rsgA

106. nucleoside triphosphatase GTP periplasm (NTP3pp), EC 3.6.1.15
   GTP + H2O => GDP + H + Phosphate  (periplasm)
   Genes: appA

107. Nucleoside triphosphate pyrophosphorylase gtp (NTPP2), EC 3.6.1.-, 3.6.1.8, 3.6.1.9
   GTP + H2O => GMP + H + Diphosphate  (cytosol)
   Genes: mutT or mazG

108. Nucleoside triphosphate pyrophosphorylase atp (NTPP6), EC 3.6.1.8, 3.6.1.9
   ATP + H2O => AMP + H + Diphosphate  (cytosol)
   Genes: mazG

109. Nucleoside triphosphate tripolyhydrolase (NTPTP2), EC 3.1.5.1
   GTP + H2O => Guanosine + Inorganic triphosphate  (cytosol)
   Genes: dgt

110. ribonucleoside diphosphate reductase ADP (RNDR1), EC 1.17.4.1
   ADP + Reduced thioredoxin => dADP + H2O + Oxidized thioredoxin  (cytosol)
   Genes: ((nrdA and nrdB) and trxA) or ((nrdA and nrdB) and trxC)

111. deoxyadenylate kinase (DADK), EC 2.7.4.11
   ATP + dAMP <=> ADP + dADP  (cytosol)
   Genes: adk

112. nucleoside diphosphate kinase ATPdADP (NDPK8), EC 2.7.4.6
   ATP + dADP <=> ADP + dATP  (cytosol)
   Genes: ndk or adk

113. dATP amine hydrolysis spontaneous (DATPHs)
   dATP + H + H2O => dITP + Ammonium  (cytosol)
   Genes: none (spontaneous)

114. nucleoside triphosphatase dITP (NTP11), EC 3.6.1.15
   dITP + H2O => dIDP + H + Phosphate  (cytosol)
   Genes: yjjX

115. Nucleoside triphosphate pyrophosphorylase ditp (NTPP10), EC 3.6.1.19
   dITP + H2O => dIMP + H + Diphosphate  (cytosol)
   Genes: rdgB

116. 5 nucleotidase dIMP (NTD12), EC 3.1.3.5
   dIMP + H2O => Deoxyinosine + Phosphate  (cytosol)
   Genes: yfbR or umpG

117. Nucleoside triphosphate pyrophosphorylase datp (NTPP5), EC 3.6.1.19, 3.6.1.9
   dATP + H2O => dAMP + H + Diphosphate  (cytosol)
   Genes: mazG or nudB

118. 5 nucleotidase dAMP (NTD6), EC 3.1.3.5
   dAMP + H2O => Deoxyadenosine + Phosphate  (cytosol)
   Genes: yfbR or umpG

119. Deoxyadenosine deaminase (DADA), EC 3.5.4.4
   Deoxyadenosine + H + H2O => Deoxyinosine + Ammonium  (cytosol)
   Genes: add

120. ribonucleoside diphosphate reductase ADP glutaredoxin (RNDR1b)
   ADP + glutaredoxin reduced => dADP + glutaredoxin oxidized + H2O  (cytosol)
   Genes: (grxD and (nrdE and nrdF)) or (grxA and (nrdE and nrdF)) or (grxB and (nrdE and nrdF)) or (grxC and (nrdE and nrdF))

121. ribonucleoside diphosphate reductase GDP (RNDR2), EC 1.17.4.1
   GDP + Reduced thioredoxin => dGDP + H2O + Oxidized thioredoxin  (cytosol)
   Genes: ((nrdA and nrdB) and trxC) or ((nrdA and nrdB) and trxA)

122. deoxyguanylate kinase dGMPATP (DGK1), EC 2.7.4.8
   ATP + dGMP <=> ADP + dGDP  (cytosol)
   Genes: gmk

123. nucleoside diphosphate kinase ATPdGDP (NDPK5), EC 2.7.4.6
   ATP + dGDP <=> ADP + dGTP  (cytosol)
   Genes: ndk or adk

124. Nucleoside triphosphate pyrophosphorylase dgtp (NTPP1), EC 3.6.1.-, 3.6.1.19, 3.6.1.9
   dGTP + H2O => dGMP + H + Diphosphate  (cytosol)
   Genes: mazG or mutT

125. 5 nucleotidase dGMP (NTD8), EC 3.1.3.5
   dGMP + H2O => Deoxyguanosine + Phosphate  (cytosol)
   Genes: yfbR or umpG

126. Nucleoside triphosphate tripolyhydrolase (NTPTP1), EC 3.1.5.1
   dGTP + H2O => Deoxyguanosine + Inorganic triphosphate  (cytosol)
   Genes: dgt

127. ribonucleoside diphosphate reductase GDP glutaredoxin (RNDR2b)
   GDP + glutaredoxin reduced => dGDP + glutaredoxin oxidized + H2O  (cytosol)
   Genes: (grxC and (nrdE and nrdF)) or (grxB and (nrdE and nrdF)) or (grxD and (nrdE and nrdF)) or (grxA and (nrdE and nrdF))

128. ribonucleoside diphosphate reductase UDP (RNDR4), EC 1.17.4.1
   Reduced thioredoxin + UDP => dUDP + H2O + Oxidized thioredoxin  (cytosol)
   Genes: ((nrdA and nrdB) and trxC) or ((nrdA and nrdB) and trxA)

129. ribonucleoside diphosphate reductase UDP glutaredoxin (RNDR4b)
   glutaredoxin reduced + UDP => dUDP + glutaredoxin oxidized + H2O  (cytosol)
   Genes: (grxB and (nrdE and nrdF)) or (grxC and (nrdE and nrdF)) or (grxD and (nrdE and nrdF)) or (grxA and (nrdE and nrdF))

130. ribonucleoside triphosphate reductase ATP flavodoxin (RNTR1c)
   ATP + flavodoxin reduced => dATP + flavodoxin oxidized + H2O  (cytosol)
   Genes: (fldB and fpr and nrdD and nrdG) or (fldB and nrdD) or (fldA and nrdD) or (fldA and fpr and nrdD and nrdG)

131. ribonucleoside triphosphate reductase GTP flavodoxin (RNTR2c)
   flavodoxin reduced + GTP => dGTP + flavodoxin oxidized + H2O  (cytosol)
   Genes: (fldA and nrdD) or (fldB and nrdD) or (fldB and fpr and nrdD and nrdG) or (fldA and fpr and nrdD and nrdG)